Organism: Saccharomyces cerevisiae S288C
Source: YMDB

## Reactions of these enzymes among the pathway's metabolites
1. PA(14:1(11Z)/18:1(9Z)) + Hydrogen Ion + Cytidine triphosphate => Pyrophosphate + CDP-DG(14:1(11Z)/18:1(9Z)); enzyme: Phosphatidate cytidylyltransferase (CDS1), Phosphatidate cytidylyltransferase, mitochondrial (TAM41)
2. CDP-DG(14:1(11Z)/18:1(9Z)) + Glycerol 3-phosphate => PGP(14:1(11Z)/18:1(9Z)) + Hydrogen Ion + Cytidine monophosphate; enzyme: CDP-diacylglycerol--glycerol-3-phosphate 3-phosphatidyltransferase (PGS1)
3. PGP(14:1(11Z)/18:1(9Z)) + Water => Phosphate + PG(14:1(11Z)/18:1(9Z)); enzyme: Phosphatidylglycerophosphatase GEP4, mitochondrial (GEP4)
4. PG(14:1(11Z)/18:1(9Z)) + CDP-DG(16:0/16:0) => Cytidine monophosphate + Hydrogen Ion + CL(14:1(11Z)/18:1(9Z)/18:1(9Z)/22:1(11Z)); enzyme: Cardiolipin synthase (CRD1)
5. CL(14:1(11Z)/18:1(9Z)/18:1(9Z)/22:1(11Z)) => 1-MLCL(0:0/16:0/16:0/16:0); enzyme: Cld1p (N1P9W4)
6. 2-MLCL(16:0/16:0/16:0/0:0) => CL(14:1(11Z)/18:1(9Z)/18:1(9Z)/22:1(11Z)); enzyme: Taz1p (N1NWI7)

## Proteins
Probable 1-acyl-sn-glycerol-3-phosphate acyltransferase (SLC1, YDL052C, P33333); Glycerol-3-phosphate O-acyltransferase 1 (GPT1, YBL011W, P32784); Glycerol-3-phosphate O-acyltransferase 2 (GPT2, YKR067W, P36148); Lysophospholipid acyltransferase (ALE1, YOR175C, Q08548); CDP-diacylglycerol--glycerol-3-phosphate 3-phosphatidyltransferase (PGS1, YCL004W, P25578); Phosphatidate cytidylyltransferase (CDS1, YBR029C, P38221); Cardiolipin synthase (CRD1, YDL142C, Q07560); Lipase 5 (TGL5, YOR081C, Q12043); Lipase 4 (TGL4, YKR089C, P36165); Phosphatidylglycerophosphatase GEP4, mitochondrial (GEP4, YHR100C, P38812); Taz1p (N1NWI7); Cld1p (N1P9W4); Mitochondrial distribution and morphology protein 35 (MDM35, YKL053C-A, O60200); Mitochondrial distribution and morphology protein 10 (MDM10, YAL010C, P18409); Maintenance of mitochondrial morphology protein 1 (MMM1, YLL006W, P41800); Mitochondrial distribution and morphology protein 34 (MDM34, YGL219C, P53083); Phosphatidate cytidylyltransferase, mitochondrial (TAM41, YGR046W, P53230); Protein UPS1, mitochondrial (UPS1, YLR193C, Q05776); Lysophosphatidic acid:oleoyl-CoA acyltransferase 1 (LOA1, YPR139C, Q06508); Mitochondrial distribution and morphology protein 12 (MDM12, YOL009C, Q92328)

## Metabolites
Coenzyme A; Glycerol 3-phosphate; Pyrophosphate; LPA(16:0/0:0); Cytidine triphosphate; Palmityl-CoA; Dihydroxyacetone phosphate; Cytidine monophosphate; NADPH; NADP; hexadec-2-enoyl-CoA; palmitoyl-CoA; hydron; water; phosphate; PA(16:0/16:1(9Z)); CL(14:1(11Z)/18:1(9Z)/18:1(9Z)/22:1(11Z)); 1-MLCL(0:0/16:0/16:0/16:0); 2-MLCL(16:0/16:0/16:0/0:0); CDP-DG(14:1(11Z)/18:1(9Z)); CDP-DG(16:0/16:0); PA(14:1(11Z)/18:1(9Z)); PGP(14:1(11Z)/18:1(9Z)); PG(14:1(11Z)/18:1(9Z)); Glycerone phosphate

Pathway: Cardiolipin Biosynthesis CL(14:1(11Z)/18:1(9Z)/18:1(9Z)/22:1(11Z)) (PW010314)